Fatty acid oxidation in Shigella flexneri K 315
Subsystem of AGORA2 Shigella flexneri K 315, a genome-scale metabolic model of Shigella flexneri K 315, version 2.01. It holds 8 reactions and 6 genes.

reaction | equation | compartment | EC | gene rule | PMID
acetyl-CoA C-acyltransferase (butanoyl-CoA) (r) | Acetyl-CoA + Butanoyl-CoA <=> 3-Oxohexanoyl-CoA + CoA | cytosol | 2.3.1.16 | (BE26_RS13875 or BE26_RS20770) or (BE26_RS18785 or BE26_RS20770 or BE26_RS13875) | -
acetyl-CoA C-acyltransferase (hexanoyl-CoA) (r) | Acetyl-CoA + Hexanoyl-CoA (n-C6:0CoA) <=> 3-Oxooctanoyl-CoA + CoA | cytosol | 2.3.1.16 | BE26_RS13875 or BE26_RS20770 | -
acetyl-CoA C-acyltransferase (octanoyl-CoA) (r) | Acetyl-CoA + Octanoyl-CoA (n-C8:0CoA) <=> 3-Oxodecanoyl-CoA + CoA | cytosol | 2.3.1.16 | BE26_RS13875 or BE26_RS20770 | -
acetyl-CoA C-acyltransferase (decanoyl-CoA) (r) | Acetyl-CoA + Decanoyl-CoA (n-C10:0CoA) <=> 3-Oxododecanoyl-CoA + CoA | cytosol | 2.3.1.16 | BE26_RS13875 or BE26_RS20770 | -
acetyl-CoA C-acyltransferase (dodecanoyl-CoA) (r) | Acetyl-CoA + Dodecanoyl-CoA (n-C12:0CoA) <=> 3-Oxotetradecanoyl-CoA + CoA | cytosol | 2.3.1.16 | BE26_RS20770 or BE26_RS13875 | -
acetyl-CoA C-acyltransferase (tetradecanoyl-CoA) (r) | Acetyl-CoA + Tetradecanoyl-CoA (n-C14:0CoA) <=> 3-oxopalmitoyl-CoA(4-) + CoA | cytosol | 2.3.1.16 | BE26_RS13875 or BE26_RS20770 | -
Acetyl Coenzyme A Acp Transacylase | acyl carrier protein + Acetyl-CoA <=> Acetyl-ACP + CoA | cytosol | 2.3.1.38 | BE26_RS05775 and BE26_RS05795 | -
Malonyl Coenzyme A-Acp Transacylase | acyl carrier protein + Malonyl-CoA <=> CoA + Malonyl-[acyl-carrier protein] | cytosol | 2.3.1.85 | BE26_RS05780 | -